One subsystem of EMBL GEMs Alistipes finegoldii DSM 17242, a genome-scale metabolic model of Alistipes finegoldii DSM 17242: 8 reactions and 9 genes.
The model file names no subsystems; reactions are grouped by the subsystem or pathway that their identifiers have in BiGG, VMH, KEGG or MetaCyc, so a group may be only a fragment of its pathway.

reaction | equation | compartment | EC | gene rule | PMID
D-serine dehydrogenase | NADP+ + D-Serine <=> 2-Aminomalonate semialdehyde + H+ + NADPH | cytosol | - | WP_009597204.1 | -
L-serine dehydrogenase | NADP+ + L-Serine <=> 2-Aminomalonate semialdehyde + H+ + NADPH | cytosol | 1.1.1.276 | WP_009597204.1 | -
Phosphoglycerate dehydrogenase | 3-Phospho-D-glycerate + NAD+ => 3-Phosphohydroxypyruvate + H+ + NADH | cytosol | 1.1.1.95 | WP_014776577.1 | -
Phosphoserine transaminase | 3-Phosphohydroxypyruvate + L-Glutamate => 2-Oxoglutarate + O-Phospho-L-serine | cytosol | 2.6.1.52 | serC | -
Phosphoserine phosphatase (L-serine) | H2O + O-Phospho-L-serine => Phosphate + L-Serine | cytosol | 3.1.3.3 | WP_014776254.1 | -
Glycine hydroxymethyltransferase, reversible | L-Serine + 5,6,7,8-Tetrahydrofolate <=> Glycine + H2O + 5,10-Methylenetetrahydrofolate | cytosol | 2.1.2.1 | glyA | -
Glycine C-acetyltransferase | Acetyl-CoA + Glycine <=> L-2-Amino-3-oxobutanoate + CoA | cytosol | 2.3.1.37 | PGV62_RS00700 or kbl | -
L-serine deaminase | L-Serine => Ammonium + Pyruvate | cytosol | 4.3.1.19 | WP_009598671.1 or WP_014775719.1 | -

Subsystem: Glycine and Serine Metabolism